A KEGG organism pathway
Organism: Cupriavidus campinensis (Prokaryotes > Bacteria > Betaproteobacteria > Cupriavidus)
Projected from a reference pathway through KEGG orthologs, so not all of it need apply to this organism.

Reaction sequence 1 (genes listed for only part of it)
1. Sulfate => Adenylyl sulfate. ATP + Sulfate <=> Diphosphate + Adenylyl sulfate (R00529, EC 2.7.7.4). Catalysed by sulfate adenylyltransferase subunit 1: M5D45_13375.
2. Adenylyl sulfate => 3'-Phosphoadenylyl sulfate. Reaction R00509. No gene is listed for this step.
3. 3'-Phosphoadenylyl sulfate => Sulfite. Thioredoxin + 3'-Phosphoadenylyl sulfate <=> Thioredoxin disulfide + Sulfite + Adenosine 3',5'-bisphosphate (R02021, EC 1.8.4.8). Catalysed by phosphoadenosine phosphosulfate reductase: M5D45_13385.
4. Sulfite => Hydrogen sulfide. Hydrogen sulfide + 3 NADP+ + 3 H2O <=> Sulfite + 3 NADPH + 3 H+ (R00858, EC 1.8.1.2). Catalysed by sulfite reductase (NADPH) flavoprotein alpha-component: M5D45_28430; sulfite reductase (NADPH) hemoprotein beta-component: M5D45_13395.

Further reactions
* Thiosulfate => Sulfate. Thiosulfate + 5 H2O + 8 Ferricytochrome c <=> 2 Sulfate + 8 Ferrocytochrome c + 10 H+ (R10151). Catalysed by L-cysteine S-thiosulfotransferase: soxA (M5D45_16535); L-cysteine S-thiosulfotransferase: soxX (M5D45_16530); S-sulfosulfanyl-L-cysteine sulfohydrolase: soxB (M5D45_16525); sulfur-oxidizing protein SoxY: soxY (M5D45_16550); sulfur-oxidizing protein SoxZ: soxZ (M5D45_16545).
* Hydrogen sulfide => Sulfur. Hydrogen sulfide + 2 Ferricytochrome c <=> Sulfur + 2 Ferrocytochrome c + 2 H+ (R09499, EC 1.8.2.3). Catalysed by sulfide dehydrogenase [flavocytochrome c] flavoprotein chain: M5D45_16565.

The pathway described above: Sulfur cycle - Cupriavidus campinensis
KEGG pathway ccam01320
Class: Pathway map

Modules complete in this genome
* Sulfur oxidation, SOX system, thiosulfate => sulfate (M00595)
